A KEGG organism pathway
Organism: Lacticaseibacillus rhamnosus Lc 705 (Prokaryotes > Bacteria > Bacilli > Lacticaseibacillus)
Genes are placed on KEGG's reference pathway by orthology. The organism may not use every step.

Reactions:
- L-Glutamate => gamma-L-Glutamyl-L-cysteine. ATP + L-Glutamate + L-Cysteine <=> ADP + Orthophosphate + gamma-L-Glutamyl-L-cysteine (R00894, EC 6.3.2.2). Catalysed by glutamate---cysteine ligase / glutathione synthase: LC705_01231.
- gamma-L-Glutamyl-L-cysteine => Glutathione. ATP + gamma-L-Glutamyl-L-cysteine + Glycine <=> ADP + Orthophosphate + Glutathione (R00497, EC 6.3.2.3). Catalysed by glutamate---cysteine ligase / glutathione synthase: LC705_01231.
- NADPH + Glutathione disulfide => NADP+ + Glutathione. 2 Glutathione + NADP+ <=> Glutathione disulfide + NADPH + H+ (R00115, EC 1.8.1.7). Catalysed by glutathione reductase (NADPH): gshR (LC705_02619).
- Glutathione => Glutathione disulfide. Hydrogen peroxide + 2 Glutathione <=> Glutathione disulfide + 2 H2O (R00274, EC 1.11.1.9). Catalysed by glutathione peroxidase: bsaA (LC705_00907).
- Cys-Gly => Glycine + L-Cysteine. Cys-Gly + H2O <=> L-Cysteine + Glycine (R00899, EC 3.4.11.2). Catalysed by aminopeptidase N: pepN (LC705_00543).
- R-S-Cysteinylglycine => S-Substituted L-cysteine + Glycine. R-S-Cysteinylglycine + H2O <=> S-Substituted L-cysteine + Glycine (R04951, EC 3.4.11.2). Catalysed by aminopeptidase N: pepN.
- NADP+ => NADPH. 6-Phospho-D-gluconate + NADP+ <=> D-Ribulose 5-phosphate + CO2 + NADPH + H+ (R01528, EC 1.1.1.44). Catalysed by 6-phosphogluconate dehydrogenase: gnd (LC705_00265), gnd (LC705_01710).
- NADP+ => NADPH. beta-D-Glucose 6-phosphate + NADP+ <=> D-Glucono-1,5-lactone 6-phosphate + NADPH + H+ (R02736, EC 1.1.1.363, 1.1.1.49). Catalysed by glucose-6-phosphate 1-dehydrogenase: zwf (LC705_00754).
- L-Ornithine => Putrescine. L-Ornithine <=> Putrescine + CO2 (R00670, EC 4.1.1.17). Catalysed by ornithine decarboxylase: speF (LC705_01682).

Name of this pathway: Glutathione metabolism - Lacticaseibacillus rhamnosus Lc 705
KEGG pathway lrl00480
Class: Metabolism > Metabolism of other amino acids
